One subsystem of AGORA2 Lachnospiraceae bacterium 2 1 46FAA, a genome-scale metabolic model of Lachnospiraceae bacterium 2 1 46FAA, version 2.01: 13 reactions and 15 genes.
Reactions are grouped by the subsystem they have in other AGORA2 strains.

- ATP + 2-deoxy-D-ribose → 2-deoxy-D-ribose 5-phosphate(2-) + ADP + proton in the cytoplasm. Deoxyribokinase (EC 2.7.1.15), encoded by Lachnospiraceae_bacterium_2_1_46FAA__.RAST.CDS.561 or Lachnospiraceae_bacterium_2_1_46FAA__.RAST.CDS.560.
- 2-deoxy-D-ribose 5-phosphate(2-) ⇌ Acetaldehyde + Glyceraldehyde 3-phosphate in the cytoplasm. 2-Deoxy-D-ribose-5-phosphate acetaldehyde-lyase (EC 4.1.2.4), encoded by Lachnospiraceae_bacterium_2_1_46FAA__.RAST.CDS.464.
- Glyceraldehyde 3-phosphate + Sedoheptulose 7-phosphate ⇌ D-Erythrose 4-phosphate + D-Fructose 6-phosphate in the cytoplasm. Transaldolase (EC 2.2.1.2), encoded by Lachnospiraceae_bacterium_2_1_46FAA__.RAST.CDS.123.
- Sedoheptulose 1,7-bisphosphate ⇌ Dihydroxyacetone phosphate + D-Erythrose 4-phosphate in the cytoplasm. Sedoheptulose 1,7-bisphosphate D-glyceraldehyde-3-phosphate-lyase (EC 4.1.2.13), encoded by Lachnospiraceae_bacterium_2_1_46FAA__.RAST.CDS.1826.
- D-Erythrose 4-phosphate + D-xylulose 5-phosphate(2-) ⇌ D-Fructose 6-phosphate + Glyceraldehyde 3-phosphate in the cytoplasm. Transketolase (EC 2.2.1.1), encoded by Lachnospiraceae_bacterium_2_1_46FAA__.RAST.CDS.121 or Lachnospiraceae_bacterium_2_1_46FAA__.RAST.CDS.122.
- alpha-D-Ribose 5-phosphate + D-xylulose 5-phosphate(2-) ⇌ Glyceraldehyde 3-phosphate + Sedoheptulose 7-phosphate in the cytoplasm. Transketolase (EC 2.2.1.1), encoded by Lachnospiraceae_bacterium_2_1_46FAA__.RAST.CDS.121 or Lachnospiraceae_bacterium_2_1_46FAA__.RAST.CDS.122.
- ATP + Sedoheptulose 7-phosphate → ADP + proton + Sedoheptulose 1,7-bisphosphate in the cytoplasm. ATPSedoheptulose 7-phosphate 1-phosphotransferase (EC 2.7.1.11), encoded by Lachnospiraceae_bacterium_2_1_46FAA__.RAST.CDS.375 or Lachnospiraceae_bacterium_2_1_46FAA__.RAST.CDS.549 or Lachnospiraceae_bacterium_2_1_46FAA__.RAST.CDS.380.
- 2-Deoxy-D-ribose 1-phosphate ⇌ 2-deoxy-D-ribose 5-phosphate(2-) in the cytoplasm. 2-Deoxy-D-Ribose 1-Phosphate 1, 5-Phosphomutase Ec:5.4.2.7, encoded by Lachnospiraceae_bacterium_2_1_46FAA__.RAST.CDS.458.
- alpha-D-Ribose 1-phosphate ⇌ alpha-D-Ribose 5-phosphate in the cytoplasm. Phosphopentomutase (EC 5.4.2.-, 5.4.2.2, 5.4.2.7), encoded by Lachnospiraceae_bacterium_2_1_46FAA__.RAST.CDS.458.
- ATP + alpha-D-Ribose 5-phosphate ⇌ AMP + proton + 5-Phospho-alpha-D-ribose 1-diphosphate in the cytoplasm. Phosphoribosylpyrophosphate Synthetase (EC 2.7.6.1), encoded by Lachnospiraceae_bacterium_2_1_46FAA__.RAST.CDS.174 or Lachnospiraceae_bacterium_2_1_46FAA__.RAST.CDS.1258.
- alpha-D-Ribose 5-phosphate ⇌ D-ribulose 5-phosphate(2-) in the cytoplasm. Ribose-5-Phosphate Isomerase (EC 5.3.1.6), encoded by Lachnospiraceae_bacterium_2_1_46FAA__.RAST.CDS.1841.
- D-ribulose 5-phosphate(2-) ⇌ D-xylulose 5-phosphate(2-) in the cytoplasm. Ribulose 5-Phosphate 3-Epimerase (EC 5.1.3.1), encoded by Lachnospiraceae_bacterium_2_1_46FAA__.RAST.CDS.93.
- ATP + D-ribose → ADP + proton + alpha-D-Ribose 5-phosphate in the cytoplasm. Ribokinase (EC 2.7.1.15), encoded by Lachnospiraceae_bacterium_2_1_46FAA__.RAST.CDS.560 or Lachnospiraceae_bacterium_2_1_46FAA__.RAST.CDS.561.

Subsystem: Pentose phosphate pathway